AGORA2 Escherichia coli ETEC H10407: Sulfur metabolism
Organism: Escherichia coli ETEC H10407
13 reactions and 22 genes.

1. S-Alkyl-L-cysteine S-oxide alkyl-sulfenate-lyase (ACOASL)
   S-Alkyl-L-cysteine S-oxide <=> 2-aminoacrylic acid + Alkyl sulfenate  (cytosol)
   Genes: ETEC_RS17845 or WP_014640019.1

2. Adenosine phosphosulfate reductase (Menaquinol) (APSRmq), EC 1.8.4.8
   Menaquinol 8 + Phosphoadenosine phosphosulfate => 2 H+ + Menaquinone 8 + adenosine 3,5-bismonophosphate(4-) + Sulfite  (cytosol)
   Genes: 316401.4.3344_12.peg

3. sulfite reductase (NADPH2) (SULRi), EC 1.8.1.2
   5 H+ + 3 NADPH + Sulfite => 3 H2O + Hydrogen sulfide + 3 NADP+  (cytosol)
   Genes: 316401.4.3345_14.peg or 316401.4.3346_15.peg

4. Thiosulfate thiol sulfurtransferase (TSULST)
   2 Reduced glutathione + thiosulfate(2-) <=> Oxidized glutathione + Hydrogen sulfide + Sulfite  (cytosol)
   Genes: WP_000577988.1

5. Thiosulfate Sulfurtransferase (THSFST), EC 2.8.1.1
   hydrogen cyanide + thiosulfate(2-) <=> H+ + Sulfite + thiocyanate  (cytosol)
   Genes: ETEC_RS19950

6. thiol-containing-reductant:hydroperoxide oxidoreductase (H2O2OR)
   2 Aryl thiol + Hydroperoxide <=> H2O + alcohol + Oxidized thiol-containing reductant (R-S-S-R)  (cytosol)
   Genes: WP_001068682.1

7. S-Methyl-3-phospho-1-thio-D-glycerate phosphohydrolase (MPTGPH)
   H2O + S-Methyl-3-phospho-1-thio-D-glycerate <=> H+ + S-Methyl-1-thio-D-glycerate + phosphate  (cytosol)
   Genes: ETEC_RS19750 or WP_000032691.1

8. Sulfoacetaldehyde acetyltransferase (SACALDACT), EC 2.3.3.15
   phosphate + Sulfoacetaldehyde => Acetyl phosphate + H+ + Sulfite  (cytosol)
   Genes: ETEC_RS02110 or WP_001285927.1

9. Sulfate adenyltransferase (SADT2), EC 2.7.7.4
   ATP + GTP + H2O + sulfate => 5-adenylyl sulfate(2-) + GDP + phosphate + Diphosphate  (cytosol)
   Genes: ETEC_RS15980 and (ETEC_RS15985 or WP_000372108.1)

10. Taurine dioxygenase (TAUDO), EC 1.14.11.17
   2-Oxoglutarate + O2 + Taurine => Aminoacetaldehyde + CO2 + H+ + Sulfite + Succinate  (cytosol)
   Genes: ETEC_RS02270

11. FMN-dependent monooxygenase taurine (TFMO2)
   Reduced FMN + O2 + Taurine => Aminoacetaldehyde + FMN + H2O + H+ + Sulfite  (cytosol)
   Genes: WP_000056006.1 or ETEC_RS05465

12. AMP,sulfite:thioredoxin-disulfide oxidoreductase(adenosine-5-phosphosulfate-forming) (PAAMOR), EC 1.8.4.10
   H2O + Phosphoadenosine phosphosulfate + Reduced thioredoxin => AMP + 2 H+ + phosphate + Sulfite + Oxidized thioredoxin  (cytosol)
   Genes: unknown gene and ETEC_RS16055

13. Thioredoxin reductase (EC 1.8.1.9) (TRDRr)
   H+ + NADPH + Oxidized thioredoxin <=> NADP+ + Reduced thioredoxin  (cytosol)
   Genes: WP_000537415.1 or ETEC_RS05225 or WP_001177183.1